Glyoxylate and dicarboxylate metabolism in Bacillus cereus ISP3191
Subsystem of AGORA2 Bacillus cereus ISP3191, a genome-scale metabolic model of Bacillus cereus ISP3191, version 2.01. It holds 14 reactions and 24 genes.

1. 2-Hydroxy-3-oxoadipate glyoxylate-lyase (carboxylating) (2H3OGL)
   2-Hydroxy-3-oxoadipate + CO2 <-> 2-Oxoglutarate + glyoxylate + H+  (cytosol)
   Genes: IGW_RS00130 or WP_001059216.1

2. glu-L[c]:ferredoxin oxidoreductase (transaminating) (GLFRDO), EC 1.4.7.1
   Oxidized ferredoxin + 2 L-glutamate <-> 2-Oxoglutarate + Reduced ferredoxin + L-glutamine  (cytosol)
   Genes: 1053216.3.1296_5.peg

3. Glyoxylate Oxidase (GLXO1)
   glyoxylate + H2O + NAD+ -> 2 H+ + NADH + oxalate(2-)  (cytosol)
   Genes: IGW_RS17830 or WP_000116801.1 or WP_000716443.1 or WP_000958324.1 or IGW_RS07065

4. Glyoxylate:NADP+ oxidoreductase (CoA-oxalylating) (GLXOR)
   CoA + glyoxylate + NADP+ <-> NADPH + oxalyl-CoA  (cytosol)
   Genes: WP_000840652.1 or WP_001081146.1

5. Glyoxylate synthase, reversible (GLXS), EC 2.3.3.9
   CoA + H+ + L-malate <-> Acetyl-CoA + glyoxylate + H2O  (cytosol)
   Genes: 1053216.3.3725_44.peg

6. Glycolate dehydrogenase (NAD) (GLYCLTDx), EC 1.1.1.26
   glyoxylate + H+ + NADH -> glycolate + NAD+  (cytosol)
   Genes: ((IGW_RS27085 or IGW_RS17165) and (IGW_RS27085 or IGW_RS17165)) or (IGW_RS27085 or IGW_RS17165)

7. Glycolaldehyde dehydrogenase (GCALDDr), EC 1.2.1.21
   glycolaldehyde + H2O + NAD+ <-> glycolate + 2 H+ + NADH  (cytosol)

8. Glycolate oxidase (GLYCTO1), EC 1.1.3.15
   glycolate + O2 -> glyoxylate + Hydrogen peroxide  (cytosol)
   Genes: WP_000209631.1 or (IGW_RS17775 and unknown gene)

9. Glycolate Dehydrogenase (NADP) (GLYCLTDy), EC 1.1.1.79
   glyoxylate + H+ + NADPH -> glycolate + NADP+  (cytosol)
   Genes: (IGW_RS27085 or IGW_RS17165) and (IGW_RS17165 or IGW_RS27085)

10. (R)-3-Hydroxybutanoyl-CoA:NADP+ oxidoreductase (3HBCOAOX)
   (R)-3-hydroxybutanoyl-CoA(4-) + NADP+ <-> Acetoacetyl-CoA + H+ + NADPH  (cytosol)
   Genes: (IGW_RS17675 or WP_000250412.1) or (IGW_RS17675 or WP_000250412.1)

11. Formate Dehydrogenase (FDH), EC 1.2.1.2
   Formate + NAD+ -> CO2 + NADH  (cytosol)
   Genes: (IGW_RS06970 or IGW_RS21360) or (IGW_RS21365 or IGW_RS06985)

12. Phosphoglycolate Phosphatase (PGLYCP), EC 3.1.3.18
   2-phosphonatoglycolate(3-) + H2O -> glycolate + phosphate  (cytosol)
   Genes: IGW_RS13380 or WP_000288821.1

13. tartronate semialdehyde reductase irreversible (TRSAR)
   2-Hydroxy-3-oxopropanoate + H+ + NADH -> D-glycerate + NAD+  (cytosol)
   Genes: IGW_RS04290 or IGW_RS04290

14. tartronate semialdehyde reductase, NADP (TRSARry), EC 1.1.1.60
   2-Hydroxy-3-oxopropanoate + H+ + NADPH <-> D-glycerate + NADP+  (cytosol)
   Genes: IGW_RS04290 or IGW_RS04290